Drug metabolism - other enzymes in Gardnerella vaginalis
Subsystem of 2702.336 (emmamglass/bacterialvaginosis_interactions), a genome-scale metabolic model of Gardnerella vaginalis. It holds 7 reactions and 6 genes.
The model file names no subsystems; reactions are grouped by the subsystem or pathway that their identifiers have in BiGG, VMH, KEGG or MetaCyc, so a group may be only a fragment of its pathway.
Gene identifiers with a prefix, such as mcu:HMPREF0573_11778, appear to be sequence matches in KEGG and can belong to other species.

1. 5'-deoxy-5-fluorocytidine aminohydrolase, EC 3.5.4.5
   5'-Deoxy-5-fluorocytidine + H2O + H+ ⇌ Doxifluridine + NH3  (cytosol)
   Genes: mcu:HMPREF0573_11778

2. 6-Methylthiopurine 5'-Monophosphate Ribonucleotide:Diphosphate Phospho-D-Ribosyltransferase, EC 2.4.2.8
   6-Methylmercaptopurine + PRPP ⇌ 6-Methylthioinosine-5'-monophosphate + PPi + H+  (cytosol)
   Genes: gva:HMPREF0424_1133

3. 6-Thioinosine 5'-Monophosphate:Diphosphate Phospho-D-Ribosyltransferase, EC 2.4.2.8
   Mercaptopurine + PRPP ⇌ 6-Thioinosine 5'-monophosphate + PPi + H+  (cytosol)
   Genes: gva:HMPREF0424_1133

4. 6-thioinosine 5'-monophosphate:NAD+ oxidoreductase, EC 1.1.1.205
   6-Thioinosine 5'-monophosphate + H2O + NAD ⇌ 6-Thioxanthine 5'-monophosphate + NADH + H+  (cytosol)
   Genes: gva:HMPREF0424_0814 or gva:HMPREF0424_1082

5. 6-Thioxanthine 5'-Monophosphate:L-Glutamine Amido-Ligase (Amp-Forming), EC 6.3.5.2
   H2O + ATP + L-Glutamine + 6-Thioxanthine 5'-monophosphate ⇌ 6-Thioguanosine monophosphate + PPi + AMP + L-Glutamate + 3 H+  (cytosol)
   Genes: gva:HMPREF0424_0626

6. 6-Thioguanosine Monophosphate:Diphosphate Phospho-D-Ribosyltransferase, EC 2.4.2.8
   Thioguanine + PRPP ⇌ 6-Thioguanosine monophosphate + PPi + H+  (cytosol)
   Genes: gva:HMPREF0424_1133

7. 5-fluorouridine:phosphate alpha-D-ribosyltransferase, EC 2.4.2.3
   5-FU + Ribose 1-phosphate → 5-Fluorouridine + Phosphate  (cytosol)
   Genes: atm:ANT_25940

Genes: gva:HMPREF0424_0814, gva:HMPREF0424_1082, mcu:HMPREF0573_11778, gva:HMPREF0424_1133, atm:ANT_25940, gva:HMPREF0424_0626